One subsystem of 525381.4 (emmamglass/Bacterial_Pathogens_GENRE_Database), a genome-scale metabolic model of Streptococcus pneumoniae TCH8431/19A: 12 reactions and 9 genes.
The model file names no subsystems; reactions are grouped by the subsystem or pathway that their identifiers have in BiGG, VMH, KEGG or MetaCyc, so a group may be only a fragment of its pathway.
The model names genes by KEGG entries, such as lbl:LBL_1850. These are probably homologs, not this organism's own genes.

1. Phsophatidyl-L-serine carboxy-lyase, EC 4.1.1.65
   ps_BS + H+ <-> Phosphatidylethanolamine + CO2  (cytosol)
   Genes: lbl:LBL_1850

2. CTP:phosphatidate cytidyltransferase, EC 2.7.7.41
   CTP + 1,2-diacyl-sn-glycerol 3-phosphate <-> CDP-diacylglycerol + PPi  (cytosol)
   Genes: snv:SPNINV200_02430

3. CDPdiacylglycerol:sn-glycerol-3-phosphate 3-phosphatidyltransferase, EC 2.7.8.5
   Glycerol-3-phosphate + CDP-diacylglycerol <-> CMP + H+ + Phosphatidylglycerophosphate  (cytosol)
   Genes: snt:SPT_2240

4. Phosphatidylglycerophosphate phosphohydrolase, EC 3.1.3.27
   Phosphatidylglycerophosphate + H2O <-> Phosphate + Phosphatidylglycerol  (cytosol)
   Genes: spg:SpyM3_1587

5. cardiolipin synthase, EC 2.7.8.-
   2 Phosphatidylglycerol <-> Cardiolipin + Glycerol  (cytosol)
   Genes: spd:SPD_0185

6. Glycerophosphodiester phosphodiesterase (Glycerophosphoethanolamine), EC 3.1.4.2, 3.1.4.46
   Glycerophosphoethanolamine + H2O -> Aminoethanol + H+ + Glycerol-3-phosphate  (cytosol)
   Genes: spw:SPCG_0968 or snb:SP670_2008

7. Glycerol-3-Phosphate Oxidase, EC 1.1.3.21
   O2 + Glycerol-3-phosphate -> H2O2 + Glycerone-phosphate  (cytosol)
   Genes: snt:SPT_2200

8. 1.1.1.8-RXN, EC 1.1.1.94
   NAD + Glycerol-3-phosphate <-> NADH + H+ + Glycerone-phosphate  (cytosol)
   Genes: spn:SP_2091

9. Glycerol-3-Phosphate Dehydrogenase (Nad(P)+)-(Nadp), EC 1.1.1.94
   NADP + Glycerol-3-phosphate <-> NADPH + H+ + Glycerone-phosphate  (cytosol)
   Genes: spn:SP_2091

10. CTP:sn-glycerol-3-phosphate cytidylyltransferase, EC 2.7.7.39
   CTP + Glycerol-3-phosphate <-> PPi + CDPglycerol  (cytosol)

11. Sn-Glycero-3-Phosphocholine Glycerophosphohydrolase, EC 3.1.4.2, 3.1.4.46
   Glycerophosphocholine + H2O -> Choline + H+ + Glycerol-3-phosphate  (cytosol)
   Genes: spw:SPCG_0968 or snb:SP670_2008

12. 2,3-bis-(O-phytanyl)-sn-glycerol 1-phosphate:acceptor oxidoreductase, EC 1.3.99.34
   A + (2S)-2,3-bis{[(3R,7R,11R)-3,7,11,15-tetramethylhexadecyl]oxy}propyl phosphate <-> 2,3-Bis-O-(geranylgeranyl)glycerol 1-phosphate + AH2  (cytosol)

Genes: snt:SPT_2200, lbl:LBL_1850, snv:SPNINV200_02430, spd:SPD_0185, spw:SPCG_0968, snb:SP670_2008, spg:SpyM3_1587, snt:SPT_2240, spn:SP_2091

Subsystem: Glycerophospholipid metabolism